Rectum.out.p_ctg.gfa.seq.fa.len.circular.fa.143 (ParkinsonLab/ChickenGIT_modeling): glycogen degradation II
Organism: an organism or community that the file does not name
8 reactions and 2 genes.

1. D-Ribose 1,5-phosphomutase, EC 5.4.2.2, 2.7.5.1
   Ribose 1-phosphate <=> ribose-5-phosphate  (cytosol)
   Genes: Rectum_out_p_ctg_gfa_seq_fa_len_circular_1515842_1517401

2. alpha-D-Hexose 1-phosphate 1,6-phosphomutase, EC 5.4.2.2, 2.7.5.1
   alpha-D-Hexose 1-phosphate <=> alpha-D-Hexose 6-phosphate  (cytosol)
   Genes: Rectum_out_p_ctg_gfa_seq_fa_len_circular_1515842_1517401

3. 1,4-alpha-D-Glucan:orthophosphate alpha-D-glucosyltransferase, EC 2.4.1.1
   Phosphate + Starch => Glucose-1-phosphate + Amylose  (cytosol)
   Genes: Rectum_out_p_ctg_gfa_seq_fa_len_circular_1032842_1030767

4. alpha-D-Glucose 1-phosphate 1,6-phosphomutase, EC 5.4.2.2, 2.7.5.1
   Glucose-1-phosphate <=> D-glucose-6-phosphate  (cytosol)
   Genes: Rectum_out_p_ctg_gfa_seq_fa_len_circular_1515842_1517401

5. glycogen phosphorylase, EC 2.4.1.1
   Phosphate + branching glycogen <=> Glucose-1-phosphate + glycogen(n-1)branch  (cytosol)
   Genes: Rectum_out_p_ctg_gfa_seq_fa_len_circular_1032842_1030767

6. alpha-D-glucose 1,6-phosphomutase, EC 5.4.2.2, 2.7.5.1
   Glucose-1-phosphate <=> beta-D-Glucose 6-phosphate  (cytosol)
   Genes: Rectum_out_p_ctg_gfa_seq_fa_len_circular_1515842_1517401

7. D-Ribose 1,5-phosphomutase, EC 5.4.2.2, 2.7.5.1
   Ribose 1-phosphate <=> alpha-D-Ribose 5-phosphate  (cytosol)
   Genes: Rectum_out_p_ctg_gfa_seq_fa_len_circular_1515842_1517401

8. R06185, EC 2.4.1.1
   Phosphate + Dextrin => Glucose-1-phosphate + Amylose  (cytosol)
   Genes: Rectum_out_p_ctg_gfa_seq_fa_len_circular_1032842_1030767

Genes: Rectum_out_p_ctg_gfa_seq_fa_len_circular_1515842_1517401, Rectum_out_p_ctg_gfa_seq_fa_len_circular_1032842_1030767